One subsystem of lane122s000536_megahit (franciscozorrilla/soil_auxo), a genome-scale metabolic model of an organism or community that the file does not name: 4 reactions and 4 genes.
The model file names no subsystems; reactions are grouped by the subsystem or pathway that their identifiers have in BiGG, VMH, KEGG or MetaCyc, so a group may be only a fragment of its pathway.

reaction | equation | compartment | EC | gene rule | PMID
Dehydroglycine Hydratase | Dehydroglycine + H2O + H+ => Glyoxylate + Ammonium | cytosol | - | none (spontaneous) | -
Glyoxalate carboligase | 2 Glyoxylate + H+ => 2-Hydroxy-3-oxopropanoate + CO2 | cytosol | 4.1.1.47 | k141_113_flag_1_multi_190_9518_len_47464_33 | -
Glycolate dehydrogenase (NAD) | Glyoxylate + H+ + NADH => Glycolate + NAD+ | cytosol | 1.1.1.26, 1.1.1.29, 1.1.1.79 | k141_146_flag_0_multi_189_9800_len_113404_44 or k141_161_flag_1_multi_182_0000_len_291329_95 or k141_170_flag_0_multi_189_9909_len_497546_242 | -
Glycolate dehydrogenase (NADP) | Glyoxylate + H+ + NADPH => Glycolate + NADP+ | cytosol | 1.1.1.79 | k141_146_flag_0_multi_189_9800_len_113404_44 or k141_161_flag_1_multi_182_0000_len_291329_95 | -

Subsystem: Glyoxylate Metabolism